# Fluorobenzoate degradation - Stenotrophomonas sp. LM091
KEGG pathway slm00364
Organism: Stenotrophomonas sp. LM091 (Prokaryotes > Bacteria > other Gammaproteobacteria > Stenotrophomonas)
Derived from the reference map by orthology, which does not show that the pathway is active here.
Class: Metabolism > Xenobiotics biodegradation and metabolism

Reactions:
  5-Fluoromuconolactone => 2-Maleylacetate. 5-Fluoromuconolactone + H2O <=> 2-Maleylacetate + Hydrofluoric acid (R08120, EC 3.1.1.45). Catalysed by carboxymethylenebutenolidase: BIZ42_03945.
  4-Fluoromuconolactone => 2-Maleylacetate. 4-Fluoromuconolactone + H2O <=> 2-Maleylacetate + Hydrofluoric acid (R08121, EC 3.1.1.45). Catalysed by carboxymethylenebutenolidase: BIZ42_03945.
